Sulfur metabolism in Helicobacter pylori
Subsystem of 210.8698 (emmamglass/Bacterial_Pathogens_GENRE_Database), a genome-scale metabolic model of Helicobacter pylori. It holds 3 reactions and 2 genes.
The model file names no subsystems; reactions are grouped by the subsystem or pathway that their identifiers have in BiGG, VMH, KEGG or MetaCyc, so a group may be only a fragment of its pathway.
Gene identifiers with a prefix, such as capn:CBG49_08815, appear to be sequence matches in KEGG and can belong to other species.

1. 3'-Phospho-5'-Adenylyl Sulfate 3'-Phosphohydrolase (rxn33222_c), EC 3.1.3.7
   H2O + 3-phosphoadenylylsulfate => Phosphate + APS  (cytosol)
   Genes: capn:CBG49_08815

2. dimethyl sulfide:menaquinone oxidoreductase (rxn16343_c), EC 1.8.5.3
   Methyl sulfide + mql7 + H2O <=> DMSO + Menaquinol  (cytosol)
   Genes: baci:B1NLA3E_19170

3. Hydrogen-sulfide:ferredoxin oxidoreductase (rxn14057_c), EC 1.8.7.1
   3 H2O + H2S + 6 Oxidizedferredoxin <=> 6 H+ + Sulfite + 6 Reducedferredoxin  (cytosol)